Transport in Pseudomonas aeruginosa PAO1
Subsystem of paer (cdanielmachado/carveme), a genome-scale metabolic model of Pseudomonas aeruginosa PAO1. It holds 119 reactions and 144 genes.
The model file names no subsystems; reactions are grouped by the subsystem or pathway that their identifiers have in BiGG, VMH, KEGG or MetaCyc, so a group may be only a fragment of its pathway.

- H+ [extracellular space] + 2-Phosphoglycolate [extracellular space] <=> 2-Phosphoglycolate [cytosol] + H+ [cytosol]. 2 Phosphoglycolate transport inout via proton symport, no gene assigned.
- Phosphoenolpyruvate [cytosol] + N-Acetyl-D-glucosamine [extracellular space] => N-Acetyl-D-glucosamine 6-phosphate [cytosol] + Pyruvate [cytosol]. N-Acetyl-D-glucosamine transport via PEP:Pyr PTS, encoded by ptsP or (ptsP and PA3761) or (ptsP and PA3761 and PA4466).
- Adenosine [extracellular space] + H+ [extracellular space] => Adenosine [cytosol] + H+ [cytosol]. Adenosine transport in via proton symport, encoded by PA5099.
- ATP [cytosol] + H2O [cytosol] + L-Alanine [extracellular space] => ADP [cytosol] + L-Alanine [cytosol] + H+ [cytosol] + Phosphate [cytosol]. L-alanine transport via ABC system, encoded by (PA3838 and uvrA) or (uvrA and PA4859).
- L-Arabinose [extracellular space] + H+ [extracellular space] <=> L-Arabinose [cytosol] + H+ [cytosol]. L-arabinose transport via proton symport, encoded by PA4187.
- ATP [cytosol] + H2O [cytosol] + L-Aspartate [extracellular space] => ADP [cytosol] + L-Aspartate [cytosol] + H+ [cytosol] + Phosphate [cytosol]. L-aspartate transport via ABC system (EC 3.6.3.21), encoded by PA4192.
- L-Aspartate [extracellular space] + H+ [extracellular space] <=> L-Aspartate [cytosol] + H+ [cytosol]. L aspartate reversible transport via proton symport, encoded by gltP.
- Beta-Alanine [extracellular space] + H+ [extracellular space] => Beta-Alanine [cytosol] + H+ [cytosol]. Beta Alanine transport in via proton symport, encoded by PA2079.
- ATP [cytosol] + H2O [cytosol] + Butanesulfonate [extracellular space] => ADP [cytosol] + H+ [cytosol] + Phosphate [cytosol] + Butanesulfonate [cytosol]. Butanesulfonate transport via ABC system, encoded by PA0184 and PA3448.
- ATP [cytosol] + Cadmium [cytosol] + H2O [cytosol] => ADP [cytosol] + H+ [cytosol] + Phosphate [cytosol] + Cadmium [extracellular space]. Cadmium transport out via ABC system (EC 3.6.3.46), encoded by PA2435.
- Cadmium [cytosol] + H+ [extracellular space] + Potassium [extracellular space] => H+ [cytosol] + Potassium [cytosol] + Cadmium [extracellular space]. Cadminum transport out via antiport, encoded by PA0397.
- ATP [cytosol] + H2O [cytosol] + Cellobiose [extracellular space] => ADP [cytosol] + H+ [cytosol] + Phosphate [cytosol] + Cellobiose [cytosol]. Cellobiose transport via ATP transporter, encoded by PA1810.
- ATP [cytosol] + H2O [cytosol] + Choline [extracellular space] => ADP [cytosol] + Choline [cytosol] + H+ [cytosol] + Phosphate [cytosol]. Choline transport via ABC system, encoded by PA5231.
- ATP [cytosol] + H2O [cytosol] + Choline sulfate [extracellular space] => ADP [cytosol] + H+ [cytosol] + Phosphate [cytosol] + Choline sulfate [cytosol]. Choline sulfate transport in via ABC system, encoded by PA5231.
- ATP [cytosol] + H2O [cytosol] + Co2+ [extracellular space] => ADP [cytosol] + Co2+ [cytosol] + H+ [cytosol] + Phosphate [cytosol]. Cobalt transport via ABC system, encoded by uvrA.
- Cytosine [extracellular space] + H+ [extracellular space] => Cytosine [cytosol] + H+ [cytosol]. Cytosine transport in via proton symport, encoded by codB or PA5099.
- ATP [cytosol] + Cu2+ [cytosol] + H2O [cytosol] => ADP [cytosol] + H+ [cytosol] + Phosphate [cytosol] + Cu2+ [extracellular space]. Copper export via ATPase (EC 3.6.3.4), encoded by PA3920.
- D-Alanine [extracellular space] + H+ [extracellular space] <=> D-Alanine [cytosol] + H+ [cytosol]. D-alanine transport via proton symport, encoded by PA2252 or PA3641.
- ATP [cytosol] + H2O [cytosol] + Cys-Gly [extracellular space] => ADP [cytosol] + Cys-Gly [cytosol] + H+ [cytosol] + Phosphate [cytosol]. Dipeptide transport via ABC system  cgly, encoded by PA2059 and PA2060 and PA3376.
- Ethanolamine [extracellular space] + H+ [extracellular space] => Ethanolamine [cytosol] + H+ [cytosol]. Ethanolamine transport inout via proton symport, encoded by PA1491 or PA4023.
- ATP [cytosol] + H2O [cytosol] + Ethanesulfonate [extracellular space] => ADP [cytosol] + H+ [cytosol] + Phosphate [cytosol] + Ethanesulfonate [cytosol]. Ethanesulfonate transport via ABC system, encoded by PA0184 and PA3448.
- ATP [cytosol] + H2O [cytosol] + Fe2+ [extracellular space] => ADP [cytosol] + Fe2+ [cytosol] + H+ [cytosol] + Phosphate [cytosol]. Iron (II) transport via ABC system, encoded by PA4358 or (PA3228 and PA4223) or (PA3538 and hitA and hitB).
- ATP [cytosol] + H2O [cytosol] + Fe3+ [extracellular space] => ADP [cytosol] + Fe3+ [cytosol] + H+ [cytosol] + Phosphate [cytosol]. Iron (III) transport via ABC system (EC 3.6.3.30), encoded by PA2914 or phnC or (PA3228 and PA4223).
- Fe3+ [extracellular space] => Fe3+ [cytosol]. Ferric iron uptake, plasma membrane, encoded by PA5248.
- Phosphoenolpyruvate [cytosol] + D-Fructose [extracellular space] => D-Fructose 1-phosphate [cytosol] + Pyruvate [cytosol]. D-fructose transport via PEP:Pyr PTS, encoded by ptsP or ptsN or (ptsP and PA4466) or (fruA and fruI) or (ptsP and ptsN and PA4466).
- D-Galactonate [extracellular space] + H+ [extracellular space] <=> D-Galactonate [cytosol] + H+ [cytosol]. D-galactonate transport via proton symport, reversible, encoded by PA2210.
- D-Galactose [extracellular space] + H+ [extracellular space] => D-Galactose [cytosol] + H+ [cytosol]. D galactose transport in via proton symport, encoded by PA4187.
- D-Galacturonate [extracellular space] + H+ [extracellular space] <=> D-Galacturonate [cytosol] + H+ [cytosol]. D-galacturonate transport via proton symport, reversible, encoded by PA0241 or PA2210 or PA4096.
- Phosphoenolpyruvate [cytosol] + D-Glucosamine [extracellular space] => D-Glucosamine 6-phosphate [cytosol] + Pyruvate [cytosol]. D-glucosamine transport via PEP:Pyr PTS, encoded by ptsP or (ptsP and PA4466).
- ATP [cytosol] + H2O [cytosol] + Gamma-butyrobetaine [extracellular space] => ADP [cytosol] + Gamma-butyrobetaine [cytosol] + H+ [cytosol] + Phosphate [cytosol]. Gamma butyrobetaine transport in via ABC system, encoded by PA5231.
- ATP [cytosol] + H2O [cytosol] + D-Glucose [extracellular space] => ADP [cytosol] + D-Glucose [cytosol] + H+ [cytosol] + Phosphate [cytosol]. D-glucose transport via ABC system (EC 3.6.3.17), encoded by PA0073 and PA2340.
- Phosphoenolpyruvate [cytosol] + D-Glucose [extracellular space] => D-Glucose 6-phosphate [cytosol] + Pyruvate [cytosol]. D-glucose transport via PEP:Pyr PTS, encoded by ptsP or (ptsP and PA4466).
- D-Glucuronate [extracellular space] + H+ [extracellular space] <=> D-Glucuronate [cytosol] + H+ [cytosol]. D-glucuronate transport via proton symport, reversible, encoded by PA0241 or PA2210 or PA4096.
- ATP [cytosol] + H2O [cytosol] + L-Glutamine [extracellular space] => ADP [cytosol] + L-Glutamine [cytosol] + H+ [cytosol] + Phosphate [cytosol]. L-glutamine transport via ABC system (EC 3.6.3.21), encoded by PA1256 or PA2204 or (PA1256 and PA5075 and PA5076) or (PA1257 and PA2204 and PA4194 and PA5074).
- ATP [cytosol] + H2O [cytosol] + L-Glutamate [extracellular space] => ADP [cytosol] + L-Glutamate [cytosol] + H+ [cytosol] + Phosphate [cytosol]. L-glutamate transport via ABC system (EC 3.6.3.21), encoded by PA4192 or (PA1256 and PA5075).
- L-Glutamate [extracellular space] + H+ [extracellular space] <=> L-Glutamate [cytosol] + H+ [cytosol]. L glutamate transport via proton symport  reversible, encoded by gltS or gltP.
- L-Glutamate [extracellular space] + Sodium [extracellular space] => L-Glutamate [cytosol] + Sodium [cytosol]. Na+/glutamate symport, encoded by gltS.
- Glycerol 3-phosphate [extracellular space] + H+ [extracellular space] => Glycerol 3-phosphate [cytosol] + H+ [cytosol]. Glycerol 3 phosphate transport in via proton symport, encoded by PA1569.
- ATP [cytosol] + H2O [cytosol] + Glycine [periplasm] => ADP [cytosol] + Glycine [cytosol] + H+ [cytosol] + Phosphate [cytosol]. Glycine transport via ABC system, encoded by (uvrA and PA4859) or (PA3858 and PA4192 and PA4193).
- ATP [cytosol] + H2O [cytosol] + Glycine betaine [extracellular space] => ADP [cytosol] + Glycine betaine [cytosol] + H+ [cytosol] + Phosphate [cytosol]. Glycine betaine transport via ABC system, encoded by PA5094 or PA5231 or (PA3236 and PA5094 and PA5095).
- ATP [cytosol] + H2O [cytosol] + Glycerol 3-phosphate [extracellular space] => ADP [cytosol] + Glycerol 3-phosphate [cytosol] + H+ [cytosol] + Phosphate [cytosol]. Sn-Glycerol 3-phosphate transport via ABC system (EC 3.6.3.20), encoded by PA2340 or (PA2339 and PA2341).
- Phosphate [cytosol] + Glycerol 3-phosphate [extracellular space] => Glycerol 3-phosphate [cytosol] + Phosphate [extracellular space]. Glycerol-3-phosphate : phosphate antiporter, encoded by PA1144 or glpT.
- H+ [extracellular space] + Hexadecanoate (n-C16:0) [extracellular space] => H+ [cytosol] + Hexadecanoate (n-C16:0) [cytosol]. Hexadecanoate transport via proton symport, encoded by PA1288.
- H+ [periplasm] + Hexadecanoate (n-C16:0) [periplasm] => H+ [cytosol] + Hexadecanoate (n-C16:0) [cytosol]. Hexadecanoate transport via proton symport, encoded by PA1288 or ptpA or PA4589.
- ATP [cytosol] + H2O [cytosol] + Hexanesulfonate [extracellular space] => ADP [cytosol] + H+ [cytosol] + Phosphate [cytosol] + Hexanesulfonate [cytosol]. Hexanesulfonate transport via ABC system, encoded by PA0184 and PA3448.
- Hg2+ [extracellular space] <=> Hg2+ [cytosol]. Mercury transport, encoded by PA3574a.
- ATP [cytosol] + H2O [cytosol] + L-Histidine [extracellular space] => ADP [cytosol] + H+ [cytosol] + L-Histidine [cytosol] + Phosphate [cytosol]. L-histidine transport via ABC system (EC 3.6.3.21), encoded by hisJ and hisQ and hisM and hisP.
- H+ [extracellular space] + L-Histidine [extracellular space] <=> H+ [cytosol] + L-Histidine [cytosol]. L histidine reversible transport via proton symport, encoded by PA2079 or PA4981.
- H+ [extracellular space] + 4-Hydroxyphenylacetate [extracellular space] <=> H+ [cytosol] + 4-Hydroxyphenylacetate [cytosol]. Ydroxyphenylacetate transport in via proton symporter, encoded by PA4126.
- ATP [cytosol] + H2O [cytosol] + L-Isoleucine [extracellular space] => ADP [cytosol] + H+ [cytosol] + L-Isoleucine [cytosol] + Phosphate [cytosol]. L-isoleucine transport via ABC system, encoded by (PA3838 and uvrA) or (uvrA and PA4859).
- H+ [extracellular space] + L-Isoleucine [extracellular space] <=> H+ [cytosol] + L-Isoleucine [cytosol]. L isoleucine reversible transport via proton symport, encoded by braZ or PA2039.
- H+ [extracellular space] + Inosine [extracellular space] => H+ [cytosol] + Inosine [cytosol]. Inosine transport in via proton symport, encoded by PA5099.
- H+ [extracellular space] + Myo-Inositol [extracellular space] <=> H+ [cytosol] + Myo-Inositol [cytosol]. Inositol transport in via proton symport, encoded by PA4187.
- ATP [cytosol] + H2O [cytosol] + Isethionate [extracellular space] => ADP [cytosol] + H+ [cytosol] + Phosphate [cytosol] + Isethionate [cytosol]. Isethionate transport via ABC system, encoded by PA0184 and PA3448.
- ATP [cytosol] + H2O [cytosol] + Potassium [extracellular space] => ADP [cytosol] + H+ [cytosol] + Potassium [cytosol] + Phosphate [cytosol]. Potassium ABC transporter (EC 3.6.3.12), encoded by kdpB or (kdpA and kdpB) or (kdpA and kdpB and kdpC).
- Potassium [extracellular space] => Potassium [cytosol]. Potassium transport via uniport (facilitated diffusion), encoded by PA1496.
- ATP [cytosol] + H2O [cytosol] + Lactose [extracellular space] => ADP [cytosol] + H+ [cytosol] + Lactose [cytosol] + Phosphate [cytosol]. Lactose transport via ABC system (import), encoded by PA2339.
- ATP [cytosol] + H2O [cytosol] + L-Cysteate [extracellular space] => ADP [cytosol] + H+ [cytosol] + Phosphate [cytosol] + L-Cysteate [cytosol]. Cysteate transport via ABC system, encoded by PA0184 and PA3448.
- ATP [cytosol] + H2O [cytosol] + L-Leucine [extracellular space] => ADP [cytosol] + H+ [cytosol] + L-Leucine [cytosol] + Phosphate [cytosol]. L-leucine transport via ABC system, encoded by (PA3838 and uvrA) or (uvrA and PA4859).
- H+ [extracellular space] + L-Leucine [extracellular space] <=> H+ [cytosol] + L-Leucine [cytosol]. L leucine reversible transport via proton symport, encoded by braZ or PA2039.
- L-Leucine [periplasm] + Sodium [periplasm] <=> L-Leucine [cytosol] + Sodium [cytosol]. L-leucine transport in via sodium symport, encoded by braZ.
- L-Lactate [cytosol] + H+ [extracellular space] => H+ [cytosol] + L-Lactate [extracellular space]. L LACt3, encoded by PA2314.
- L-Lysine [cytosol] + H+ [extracellular space] => H+ [cytosol] + L-Lysine [extracellular space]. L lysine transport out via proton antiport reversible, encoded by PA4757.
- ATP [cytosol] + H2O [cytosol] + Maltose [extracellular space] => ADP [cytosol] + H+ [cytosol] + Maltose [cytosol] + Phosphate [cytosol]. Maltose transport via ABC system (EC 3.6.3.19), encoded by PA2341 or (PA0073 and PA2340).
- ATP [cytosol] + H2O [cytosol] + Maltoheptaose [extracellular space] => ADP [cytosol] + H+ [cytosol] + Maltoheptaose [cytosol] + Phosphate [cytosol]. MALTHPabc, encoded by PA0073 and PA2340.
- ATP [cytosol] + H2O [cytosol] + Maltohexaose [extracellular space] => ADP [cytosol] + H+ [cytosol] + Maltohexaose [cytosol] + Phosphate [cytosol]. Maltohexaose transport via ABC system, encoded by PA2341.
- H+ [periplasm] + L-Malate [periplasm] <=> H+ [cytosol] + L-Malate [cytosol]. Malate transport via diffusion (periplasm to cytosol), no gene assigned.
- ATP [cytosol] + H2O [cytosol] + Maltotriose [extracellular space] => ADP [cytosol] + H+ [cytosol] + Maltotriose [cytosol] + Phosphate [cytosol]. Maltotriose transport via ABC system (EC 3.6.3), encoded by PA2341.
- H+ [extracellular space] + D-Mannose 1-phosphate [extracellular space] <=> H+ [cytosol] + D-Mannose 1-phosphate [cytosol]. MAN1P transport inout via proton symport, no gene assigned.
- ATP [cytosol] + H2O [cytosol] + L-Methionine [extracellular space] => ADP [cytosol] + H+ [cytosol] + L-Methionine [cytosol] + Phosphate [cytosol]. L-methionine transport via ABC system, encoded by (PA5503 and PA5505) or (PA2351 and PA3931 and PA5503).
- Magnesium [extracellular space] => Magnesium [cytosol]. Magnesium transport in/out via permease (no H+), encoded by mgtE.
- ATP [cytosol] + H2O [cytosol] + Mn2+ [extracellular space] => ADP [cytosol] + H+ [cytosol] + Mn2+ [cytosol] + Phosphate [cytosol]. Manganese transport via ABC system (EC 3.6.3.35), encoded by PA2408 or PA2409.
- H+ [extracellular space] + Mn2+ [extracellular space] => H+ [cytosol] + Mn2+ [cytosol]. Manganese transport in via proton symport, encoded by PA4334.
- ATP [cytosol] + H2O [cytosol] + Molybdate [extracellular space] => ADP [cytosol] + H+ [cytosol] + Molybdate [cytosol] + Phosphate [cytosol]. Molybdate transport via ABC system (EC 3.6.3.29), encoded by modB or PA3441 or PA3838 or (modB and PA3441) or (PA3253 and PA3441).
- ATP [cytosol] + H2O [cytosol] + Methanesulfonate [extracellular space] => ADP [cytosol] + H+ [cytosol] + Methanesulfonate [cytosol] + Phosphate [cytosol]. Methanesulfonate transport via ABC system, encoded by PA0184 and PA3448.
- 4 H+ [cytosol] + Sodium [cytosol] + Nicotinamide adenine dinucleotide - reduced [cytosol] + Ubiquinone-8 [cytosol] => Nicotinamide adenine dinucleotide [cytosol] + Ubiquinol-8 [cytosol] + 3 H+ [periplasm] + Sodium [periplasm]. NADH: quinone oxidoreductas, NQR-type, encoded by nqrF and nqrE and nqrD and nqrC and nqrB and nqrA.
- Sodium [cytosol] + 2 H+ [extracellular space] => 2 H+ [cytosol] + Sodium [extracellular space]. Sodium proton antiporter (H:NA is 2), encoded by PA2653.
- ATP [cytosol] + H2O [cytosol] + Nickel [extracellular space] => ADP [cytosol] + H+ [cytosol] + Nickel [cytosol] + Phosphate [cytosol]. Nickel transport via ABC system (EC 3.6.3.24), encoded by PA1065 or PA2812.
- H+ [extracellular space] + Nitrate [extracellular space] => H+ [cytosol] + Nitrate [cytosol]. Nitrate transport in via proton symport, encoded by nasA.
- H+ [extracellular space] + Octadecanoate (n-C18:0) [extracellular space] => H+ [cytosol] + Octadecanoate (n-C18:0) [cytosol]. Octadecanoate transport via proton symport, encoded by PA1288.
- H+ [periplasm] + Octadecanoate (n-C18:0) [periplasm] => H+ [cytosol] + Octadecanoate (n-C18:0) [cytosol]. Octadecanoate transport via proton symport, encoded by PA2800.
- H+ [periplasm] + Octadecenoate (n-C18:1) [periplasm] => H+ [cytosol] + Octadecenoate (n-C18:1) [cytosol]. Octadecenoate transport via proton symport, encoded by PA2800.
- Phthiocerol dimycocerosate A (Mtb) [cytosol] => Phthiocerol dimycocerosate A (Mtb) [extracellular space]. Pdima translocase, no gene assigned.
- H+ [extracellular space] + L-Phenylalanine [extracellular space] <=> H+ [cytosol] + L-Phenylalanine [cytosol]. L phenylalanine reversible transport via proton symport, encoded by PA2079 or PA4804.
- ATP [cytosol] + H2O [cytosol] + Phosphate [extracellular space] => ADP [cytosol] + H+ [cytosol] + 2 Phosphate [cytosol]. Phosphate transport via ABC system (EC 3.6.3.27), encoded by PA2548.
- 3 Sodium [extracellular space] + Phosphate [extracellular space] => 3 Sodium [cytosol] + Phosphate [cytosol]. Phosphate transport in/out via three Na+ symporter, encoded by PA5473.
- ATP [cytosol] + H2O [cytosol] + L-Proline [extracellular space] => ADP [cytosol] + H+ [cytosol] + Phosphate [cytosol] + L-Proline [cytosol]. L-proline transport via ABC system, encoded by PA5231 or (PA5094 and PA5095) or (PA3236 and PA5094 and PA5095).
- ATP [cytosol] + H2O [cytosol] + Putrescine [extracellular space] => ADP [cytosol] + H+ [cytosol] + Phosphate [cytosol] + Putrescine [cytosol]. Putrescine transport via ABC system (EC 3.6.3.31), encoded by PA0326 or (PA0205 and PA0206 and PA0324) or (PA0205 and potA and potD) or (PA0203 and PA0325 and potA and potC) or (PA0204 and PA1410 and potA and potB).
- Putrescine [cytosol] + Agmatine [periplasm] <=> Agmatine [cytosol] + Putrescine [periplasm]. Agmatine/putrescine antiporter (periplasm), encoded by PA2079 or PA4804.
- ATP [cytosol] + H2O [cytosol] + D-Ribose [extracellular space] => ADP [cytosol] + H+ [cytosol] + Phosphate [cytosol] + D-Ribose [cytosol]. D-ribose transport via ABC system (EC 3.6.3.17), encoded by PA0073 and PA2340.
- 3 H+ [cytosol] + Nicotinamide adenine dinucleotide [cytosol] + Ferredoxin (reduced form 4:2) [cytosol] => Nicotinamide adenine dinucleotide - reduced [cytosol] + 2 H+ [extracellular space] + Ferredoxin (oxidized form 4:2) [cytosol]. Ferredoxin:NAD oxidoreductase ( 2 protons traslocation), encoded by PA3489 and PA3490 and PA3491 and PA3492 and PA3493 and PA3494.
- ATP [cytosol] + H2O [cytosol] + L-Serine [periplasm] => ADP [cytosol] + H+ [cytosol] + Phosphate [cytosol] + L-Serine [cytosol]. L-serine transport via ABC system (periplasm), encoded by uvrA and PA4859.
- H+ [extracellular space] + Shikimate [extracellular space] <=> H+ [cytosol] + Shikimate [cytosol]. SKMt2, encoded by PA3749.
- H+ [extracellular space] + Sulfate [extracellular space] => H+ [cytosol] + Sulfate [cytosol]. Sulfate transport in via proton symport, encoded by PA2563.
- ATP [cytosol] + H2O [cytosol] + Spermidine [extracellular space] => ADP [cytosol] + H+ [cytosol] + Phosphate [cytosol] + Spermidine [cytosol]. Spermidine transport via ABC system (EC 3.6.3.31), encoded by PA0326 or (PA0205 and PA0206 and PA0324) or (PA0205 and potA and potD) or (PA0203 and PA0325 and potA and potC).
- Sulfur [extracellular space] <=> Sulfur [cytosol]. Sulfur diffusion, spontaneous (no gene).
- Phosphoenolpyruvate [cytosol] + Sucrose [extracellular space] => Pyruvate [cytosol] + Sucrose 6-phosphate [cytosol]. Sucrose transport via PEP:Pyr PTS, encoded by ptsP or (ptsP and PA4466).
- ATP [cytosol] + H2O [cytosol] + Sulfoacetate [extracellular space] => ADP [cytosol] + H+ [cytosol] + Phosphate [cytosol] + Sulfoacetate [cytosol]. Sulfoacetate transport via ABC system, encoded by PA0184 and PA3448.
- ATP [cytosol] + H2O [cytosol] + Sulfate [extracellular space] => ADP [cytosol] + H+ [cytosol] + Phosphate [cytosol] + Sulfate [cytosol]. Sulfate transport via ABC system (EC 3.6.3.25), encoded by PA1647 or PA3441 or PA4456 or (modB and PA3441) or (PA3253 and PA3441) or (PA0846 and cysP and PA4456).
- ATP [cytosol] + H2O [cytosol] + Taurine [extracellular space] => ADP [cytosol] + H+ [cytosol] + Phosphate [cytosol] + Taurine [cytosol]. Taurine transport via ABC system (EC 3.6.3.36), encoded by (PA0184 and PA3448) or (PA3936 and PA3937 and PA3938).
- ATP [cytosol] + H2O [cytosol] + Trehalose [extracellular space] => ADP [cytosol] + H+ [cytosol] + Phosphate [cytosol] + Trehalose [cytosol]. Trehalose  transport via ABC system, encoded by PA0073 and PA2340.
- Phosphoenolpyruvate [cytosol] + Trehalose [extracellular space] => Pyruvate [cytosol] + Alpha,alpha'-Trehalose 6-phosphate [cytosol]. Trehalose transport via PEP:Pyr PTS (EC 2.7.1.69), encoded by ptsP or (ptsP and PA4466).
- H+ [extracellular space] + L-Tryptophan [extracellular space] <=> H+ [cytosol] + L-Tryptophan [cytosol]. L tryptophan reversible transport via proton symport, encoded by PA2079 or mtr.
- ATP [cytosol] + H2O [cytosol] + Thiosulfate [extracellular space] => ADP [cytosol] + H+ [cytosol] + Phosphate [cytosol] + Thiosulfate [cytosol]. Thiosulfate transport via ABC system (EC 3.6.3.25), encoded by PA1647 or PA3441 or PA4456 or (cysP and PA4456) or (modB and PA3441) or (PA3253 and PA3441).
- H+ [extracellular space] + Tetradecanoate (n-C14:0) [extracellular space] => H+ [cytosol] + Tetradecanoate (n-C14:0) [cytosol]. Tetradecanoate transport via proton symport, encoded by PA1288.
- H+ [extracellular space] + L-Tyrosine [extracellular space] <=> H+ [cytosol] + L-Tyrosine [cytosol]. L tyrosine reversible transport via proton symport, encoded by PA1916 or PA2079 or PA4804.
- H+ [extracellular space] + Uracil [extracellular space] => H+ [cytosol] + Uracil [cytosol]. Uracil transport in via proton symport, encoded by PA0443 or PA0476.
- H+ [extracellular space] + Urate [extracellular space] <=> H+ [cytosol] + Urate [cytosol]. Urate permease, encoded by PA1507.
- ATP [cytosol] + H2O [cytosol] + L-Valine [extracellular space] => ADP [cytosol] + H+ [cytosol] + Phosphate [cytosol] + L-Valine [cytosol]. L-valine transport via ABC system, encoded by (PA3838 and uvrA) or (uvrA and PA4859).
- H+ [extracellular space] + L-Valine [extracellular space] <=> H+ [cytosol] + L-Valine [cytosol]. L valine reversible transport via proton symport, encoded by braZ or PA2039.
- H+ [extracellular space] + Xanthine [extracellular space] => H+ [cytosol] + Xanthine [cytosol]. Xanthine transport in via proton symport, encoded by PA0352 or PA1507.
- ATP [cytosol] + H2O [cytosol] + D-Xylose [extracellular space] => ADP [cytosol] + H+ [cytosol] + Phosphate [cytosol] + D-Xylose [cytosol]. D-xylose transport via ABC system, encoded by PA0136 or (PA0073 and PA2340) or (PA1808 and PA3376).
- H+ [extracellular space] + D-Xylose [extracellular space] => H+ [cytosol] + D-Xylose [cytosol]. D-xylose transport in via proton symport, encoded by PA4187.
- ATP [cytosol] + H2O [cytosol] + R Acetoin [extracellular space] => ADP [cytosol] + H+ [cytosol] + Phosphate [cytosol] + R Acetoin [cytosol]. Acetoin transport via ABC system, encoded by PA2857 and PA2988.
- ATP [cytosol] + H2O [cytosol] + R Acetoin [cytosol] => ADP [cytosol] + H+ [cytosol] + Phosphate [cytosol] + R Acetoin [extracellular space]. Acetoin efflux  via ABC system, encoded by PA2857 and PA2988.
- H+ [extracellular space] + Nitrite [extracellular space] <=> H+ [cytosol] + Nitrite [cytosol]. Nitrite transport in via proton symport, reversible, encoded by narK2.
- Nitrite [cytosol] + Nitrate [extracellular space] => Nitrate [cytosol] + Nitrite [extracellular space]. Nitrate transport in via nitrite antiport, encoded by narK2.
- Zinc [cytosol] + H+ [extracellular space] + Potassium [extracellular space] => H+ [cytosol] + Potassium [cytosol] + Zinc [extracellular space]. Zinc transport out via antiport, encoded by PA0397.
- ATP [cytosol] + H2O [cytosol] + Zinc [extracellular space] => ADP [cytosol] + H+ [cytosol] + Phosphate [cytosol] + Zinc [cytosol]. Zinc transport via ABC system (EC 3.6.3.5), encoded by PA2407 or PA2408 or PA2409 or PA3019.

Genes: ptsP, PA3761, PA4466, PA2857, PA2988, PA5099, PA2079, PA4804, PA3838, uvrA, PA4859, PA4187, PA4192, gltP, PA0184, PA3448, PA2435, PA0397, PA1810, PA5231, codB, PA3920, PA2252, PA3641, PA2059, PA2060, PA3376, PA1491, PA4023, PA4358, PA3228, PA4223, PA3538, hitA, hitB, PA2914, phnC, PA5248, ptsN, fruA, fruI, PA2210, PA0241, PA4096, PA0073, PA2340, PA1256, PA2204, PA5075, PA5076, PA1257, PA4194, PA5074, gltS, PA1569, PA3858, PA4193, PA5094, PA3236, PA5095, PA2339, PA2341, PA1144, glpT, PA1288, ptpA, PA4589, PA3574a, hisJ, hisQ, hisM, hisP, PA4981, PA4126, braZ, PA2039, kdpB, kdpA, kdpC, PA1496, PA2314, PA4757, PA5503, PA5505, PA2351, PA3931, mgtE, PA2408, PA2409, PA4334, modB, PA3441, PA3253, nqrF, nqrE, nqrD, nqrC, nqrB, nqrA, PA2653, PA1065, PA2812, narK2, nasA, PA2800, PA2548, PA5473, PA0326, PA0205, PA0206, PA0324, potA, potD, PA0203, PA0325, potC, PA0204, PA1410, potB, PA3489, PA3490, PA3491, PA3492, PA3493, PA3494, PA3749, PA2563, PA1647, PA4456, PA0846, cysP, PA3936, PA3937, PA3938, mtr, PA1916, PA0443, PA0476, PA1507, PA0352, PA0136, PA1808, PA2407, PA3019